Lactobacillus plantarum strain TMW 1.1623 (Tjmoutinho/Lactobacillus): Histidine metabolism
Organism: Lactiplantibacillus plantarum
15 reactions and 15 genes.
The model file names no subsystems; reactions are grouped by the subsystem or pathway that their identifiers have in BiGG, VMH, KEGG or MetaCyc, so a group may be only a fragment of its pathway.

reaction | equation | compartment | EC | gene rule | PMID
rxn02320_c: 5-Amino-2-oxopentanoate:2-oxoglutarate aminotransferase | 2-Oxoglutarate + L-histidinol-phosphate <=> L-Glutamate + imidazole acetol-phosphate | cytosol | 2.6.1.9 | 1590_._472_._peg_._2163 | -
rxn01639_c: N-Formimino-L-glutamate formiminohydrolase | L-Glutamate + Formamide => H2O + N-Formimino-L-glutamate | cytosol | 3.5.3.8 | 1590_._472_._peg_._2289 | -
rxn01641_c: 5-Formiminotetrahydrofolate:L-glutamate N-formiminotransferase | L-Glutamate + 5-Formiminotetrahydrofolate <=> Tetrahydrofolate + N-Formimino-L-glutamate | cytosol | 2.1.2.5 | 1590_._472_._peg_._1341 | -
rxn00789_c: 1-(5-phospho-D-ribosyl)-ATP:diphosphate phospho-alpha-D-ribosyl-transferase | ATP + PRPP => PPi + H+ + Phosphoribosyl-ATP | cytosol | 2.4.2.17 | 1590_._472_._peg_._2172 | -
rxn02834_c: Phosphoribosyl-ATP pyrophosphohydrolase | H2O + Phosphoribosyl-ATP => PPi + 2 H+ + Phosphoribosyl-AMP | cytosol | 3.6.1.31 | 1590_._472_._peg_._2164 and 1590_._472_._peg_._2165 | -
rxn02835_c: 1-(5-phospho-D-ribosyl)-AMP 1,6-hydrolase | H2O + Phosphoribosyl-AMP <=> phosphoribosylformiminoaicar-phosphate | cytosol | 3.5.4.19 | 1590_._472_._peg_._2164 and 1590_._472_._peg_._2165 | -
rxn03175_c: N-(5'-Phospho-D-ribosylformimino)-5-amino-1- (5''-phospho-D-ribosyl)-4-imidazolecarboxamide ketol-isomerase | H+ + phosphoribosylformiminoaicar-phosphate <=> phosphoribulosylformimino-AICAR-phosphate | cytosol | 5.3.1.16 | 1590_._472_._peg_._2167 | -
rxn03135_c: Imidazole-glycerol-3-phosphate synthase | L-Glutamine + phosphoribulosylformimino-AICAR-phosphate => L-Glutamate + 2 H+ + D-erythro-imidazol-glycerol-phosphate + AICAR | cytosol | 2.4.2.-, 4.1.3.-, 4.3.2.10 | 1590_._472_._peg_._2166 | -
rxn02473_c: D-erythro-1-(Imidazol-4-yl)glycerol 3-phosphate hydro-lyase | D-erythro-imidazol-glycerol-phosphate => H2O + imidazole acetol-phosphate | cytosol | 4.2.1.19 | 1590_._472_._peg_._2169 or 1590_._472_._peg_._211 | -
rxn02160_c: L-Histidinol-phosphate phosphohydrolase | H2O + L-histidinol-phosphate => Phosphate + L-Histidinol | cytosol | 3.1.3.15 | 1590_._472_._peg_._2173 | -
rxn02159_c: L-Histidinol:NAD+ oxidoreductase | NAD + L-Histidinol <=> NADH + H+ + L-Histidinal | cytosol | 1.1.1.23 | 1590_._472_._peg_._2170 or 1590_._472_._peg_._2170 | -
rxn00863_c: L-Histidinal:NAD+ oxidoreductase | H2O + NAD + L-Histidinal => NADH + 2 H+ + L-Histidine | cytosol | 1.1.1.23 | 1590_._472_._peg_._2170 or 1590_._472_._peg_._2170 | -
rxn02353_c: beta-Alanyl-N(pai)-methyl-L-histidine hydrolase | H2O + Anserine <=> beta-Alanine + 1-Methylhistidine | cytosol | 3.4.13.20, 3.4.13.5 | 1590_._472_._peg_._1910 | -
rxn00376_c: N-Formyl-L-aspartate amidohydrolase | H2O + N-Formyl-L-aspartate <=> L-Aspartate + Formate | cytosol | 3.5.1.15, 3.5.1.8 | 1590_._472_._peg_._2207 | -
rxn02853_c: Imidazole acetaldehyde:NAD+ oxidoreductase | H2O + NAD + Imidazole acetaldehyde => NADH + 2 H+ + 4-Imidazoleacetate | cytosol | 1.2.1.3 | 1590_._472_._peg_._40 | -